One subsystem of Path2Models BMID000000142461, a genome-scale metabolic model of Mycoplasma gallisepticum NC08_2008.031-4-3P: 6 reactions and 3 genes.
The model assigns no subsystems; reactions are grouped by the KEGG pathway of their KEGG reaction, so a group may be only a fragment of its pathway. Arrows are two-way because the pipeline did not curate directions.

1. Nicotinate D-ribonucleoside:orthophosphate ribosyltransferase, EC 2.4.2.1
   H(+) + nicotinate + alpha-D-ribose 1-phosphate(2-) ⇌ beta-D-ribosylnicotinate + phosphate  (intracellular)
   Genes: HFMG08NCA_4411

2. ATP:nicotinamide-nucleotide adenylyltransferase, EC 2.7.7.1, 2.7.7.18
   H(+) + nicotinate beta-D-ribonucleotide + ATP ⇌ diphosphate(3-) + deamido-NAD(2-)  (intracellular)
   Genes: HFMG08NCA_3054

3. ATP:nicotinamide-nucleotide adenylyltransferase, EC 2.7.7.1, 2.7.7.18
   H(+) + ATP + beta-nicotinamide D-ribonucleotide ⇌ diphosphate(3-) + NAD(+)  (intracellular)
   Genes: HFMG08NCA_3054

4. ATP:NAD+ 2'-phosphotransferase, EC 2.7.1.23
   H(+) + NADP(+) + ADP ⇌ ATP + NAD(+)  (intracellular)
   Genes: HFMG08NCA_4103

5. NADPH:NAD+ oxidoreductase, EC 1.6.1.1, 1.6.1.2
   NADPH + NAD(+) ⇌ NADH(2-) + NADP(+)  (intracellular)
   Genes: HFMG08NCA_4103

6. N-Ribosylnicotinamide:orthophosphate ribosyltransferase, EC 2.4.2.1
   H(+) + nicotinamide + alpha-D-ribose 1-phosphate(2-) ⇌ beta-nicotinamide D-riboside + phosphate  (intracellular)
   Genes: HFMG08NCA_4411

Genes: HFMG08NCA_4411, HFMG08NCA_3054, HFMG08NCA_4103

Subsystem: Nicotinate and nicotinamide metabolism